One subsystem of AGORA2 Enterococcus faecium Com12, a genome-scale metabolic model of Enterococcus faecium Com12, version 2.01: 4 reactions and 8 genes.

1. galactarate dehydratase, EC 4.2.1.42
   D-Galactarate -> 5-Dehydro-4-deoxy-D-glucarate + H2O  (cytosol)
   Genes: EFVG_RS14725 or EFVG_RS14785 or WP_002292882.1
   MetaNetX MNXR2498

2. glucarate dehydratase, EC 4.2.1.40
   D-glucarate(2-) -> 5-Dehydro-4-deoxy-D-glucarate + H2O  (cytosol)
   Genes: EFVG_RS07880 or WP_002313674.1 or EFVG_RS07870 or WP_002292115.1
   MetaNetX MNXR2675

3. D-glucarate hydro-lyase, EC 4.2.1.40
   D-glucarate(2-) -> 2-Dehydro-3-deoxy-D-glucarate + H2O  (cytosol)
   Genes: EFVG_RS07880 or WP_002313674.1 or EFVG_RS07870 or WP_002292115.1
   MetaNetX MNXR17798

4. L-Gulono-1,4-lactone lactonohydrolase
   L-gulono-1,4-lactone + H2O <-> L-gulonate + H+  (cytosol)
   Genes: WP_002310408.1

Genes: EFVG_RS14725, EFVG_RS14785, WP_002292882.1, EFVG_RS07880, WP_002313674.1, EFVG_RS07870, WP_002292115.1, WP_002310408.1

Subsystem: Ascorbate and aldarate metabolism